AGORA2 Klebsiella pneumoniae subsp pneumoniae KPNIH9: Cell wall biosynthesis
Organism: Klebsiella pneumoniae subsp pneumoniae KPNIH9
39 reactions and 42 genes.
Reactions are grouped by the subsystem they have in other AGORA2 strains.

1. R07384 (CDPEAS)
   CMP + 2 H+ + Plasmenylethanolamine <-> 1-Alkenyl-2-acylglycerol + CDP-ethanolamine(1-)  (cytoplasm)
   Genes: KPNIH9_RS19445 or WP_002888562.1

2. Ethanolamine ammonia-lyase (ETHAAL), EC 4.3.1.7
   Ethanolamine -> Acetaldehyde + Ammonium  (cytoplasm)
   Genes: KPNIH9_RS21610 or KPNIH9_RS26305 or KPNIH9_RS21605 or KPNIH9_RS26310 or WP_004150804.1 or KPNIH9_RS15390

3. Ethanolamine phosphorylase (ETHAP), EC 4.99.1.-
   Ethanolamine + phosphate -> (2-Aminoethyl)phosphonate + Hydrogen peroxide  (cytoplasm)
   Genes: KPNIH9_RS20005 or KPNIH9_RS19695 or KPNIH9_RS16345

4. glucosamine-1-phosphate N-acetyltransferase (G1PACT), EC 2.3.1.157
   Acetyl-CoA + D-Glucosamine 1-phosphate -> N-Acetyl-D-glucosamine 1-phosphate + CoA + H+  (cytoplasm)
   Genes: 1094169.3.2967_5_4.peg

5. glutamine synthetase (uaaAgld) (GLNSP1), EC 6.3.1.2
   ATP + Ammonium + Undecaprenyl-diphospho-N-acetylmuramoyl-(N-acetylglucosamine)-L-alanyl-D-glutamyl-L-lysyl-D-alanyl-D-alanine -> ADP + H+ + phosphate + Undecaprenyl-diphospho-N-acetylmuramoyl-(N-acetylglucosamine)-L-alanyl-D-glutaminyl-L-lysyl-D-alanyl-D-alanine  (cytoplasm)
   Genes: KPNIH9_RS08270

6. Hexadecanoyl(palmitoyl)-glycerol-3-phosphate O-acyltransferase (HDG3PACT)
   Glycerol 3-phosphate + fa6coa,Iso-C16:0 CoA Isohexadecanoyl-CoA <-> 1-hexadecanoyl-sn-glycerol 3-phosphate + CoA  (cytoplasm)
   Genes: WP_002916866.1 or KPNIH9_RS09030 or (KPNIH9_RS23975 and KPNIH9_RS0128400)

7. phosphoglucosamine mutase (PGAMT), EC 5.4.2.10
   D-Glucosamine 1-phosphate <-> D-Glucosamine 6-phosphate  (cytoplasm)
   Genes: 1094169.3.884_3.peg

8. Stearoyl-glycerol-3-phosphate O-acyltransferase (SGAT)
   Glycerol 3-phosphate + Stearoyl-CoA (n-C18:0CoA) -> 1-octadecanoyl-sn-glycerol 3-phosphate + CoA  (cytoplasm)
   Genes: WP_002916866.1 or KPNIH9_RS09030 or (KPNIH9_RS23975 and KPNIH9_RS0128400)

9. Tetradecanoyl-CoA(myristoyl)-glycerol-3-phosphate O-acyltransferase (TDG3PACT)
   Glycerol 3-phosphate + Tetradecanoyl-CoA (n-C14:0CoA) <-> 1-tetradecanoyl-sn-glycerol 3-phosphate + CoA  (cytoplasm)
   Genes: KPNIH9_RS09030 or WP_002916866.1 or (KPNIH9_RS0128400 and KPNIH9_RS23975)

10. dTDP-4-amino-4,6-dideoxy-D-glucose transaminase (TDPAGTA), EC 2.6.1.59
   dTDP-4-dehydro-6-deoxy-alpha-D-glucose(2-) + L-glutamate -> 2-Oxoglutarate + dTDP-4-amino-4,6-dideoxy-D-galactose  (cytoplasm)
   Genes: KPNIH9_RS04665

11. dTDP-4-amino-4,6-dideoxy-D-glucose acetyltransferase (TDPADGAT), EC 2.3.1.210
   Acetyl-CoA + dTDP-4-amino-4,6-dideoxy-D-galactose -> CoA + dTDP-4-acetamido-4,6-dideoxy-D-galactose + H+  (cytoplasm)
   Genes: KPNIH9_RS04660

12. DTDP-4-Dehydrorhamnose 3, 5-Epimerase (TDPDRE), EC 5.1.3.13
   dTDP-4-dehydro-6-deoxy-alpha-D-glucose(2-) -> dTDP-4-dehydro-6-deoxy-L-mannose(2-)  (cytoplasm)
   Genes: WP_004152484.1 or KPNIH9_RS00885

13. myristoyl-lipoteichoic acid synthesis (n=24), linked, N-acetylglucosamine substituted (TECA5S140), EC 2.7.8.-
   Myristoyllipoteichoic acid (n=24), linked, unsubstituted + 24 UDP-N-acetyl-alpha-D-glucosamine(2-) <-> 24 H+ + Myristoyllipoteichoic acid (n=24), linked, N-acetyl-D-glucosamine + 24 UDP  (cytoplasm)
   Genes: KPNIH9_RS04630 or KPNIH9_RS09895

14. palmitoyl-lipoteichoic acid synthesis (n=24), linked, N-acetylglucosamine substituted (TECA5S160), EC 2.7.8.-
   Palmitoyllipoteichoic acid (n=24), linked, unsubstituted + 24 UDP-N-acetyl-alpha-D-glucosamine(2-) <-> 24 H+ + Palmitoyllipoteichoic acid (n=24), linked, N-acetyl-D-glucosamine + 24 UDP  (cytoplasm)
   Genes: KPNIH9_RS04630 or KPNIH9_RS09895

15. stearoyl-lipoteichoic acid synthesis (n=24), linked, N-acetylglucosamine substituted (TECA5S180), EC 2.7.8.-
   Stearoyllipoteichoic acid (n=24), linked, unsubstituted + 24 UDP-N-acetyl-alpha-D-glucosamine(2-) <-> 24 H+ + Stearoyllipoteichoic acid (n=24), linked, N-acetyl-D-glucosamine + 24 UDP  (cytoplasm)
   Genes: KPNIH9_RS09895 or KPNIH9_RS04630

16. anteisopentadecanoyl-lipoteichoic acid synthesis (n=24), linked, N-acetylglucosamine substituted (TECA5SAI15), EC 2.7.8.-
   Anteisopentadecanoyllipoteichoic acid (n=24), linked, unsubstituted + 24 UDP-N-acetyl-alpha-D-glucosamine(2-) <-> Anteisopentadecanoyllipoteichoic acid (n=24), linked, N-acetyl-D-glucosamine + 24 H+ + 24 UDP  (cytoplasm)
   Genes: KPNIH9_RS04630 or KPNIH9_RS09895

17. anteisoheptadecanoyl-lipoteichoic acid synthesis (n=24), linked, N-acetylglucosamine substituted (TECA5SAI17), EC 2.7.8.-
   Anteisoheptadecanoyllipoteichoic acid (n=24), linked, unsubstituted + 24 UDP-N-acetyl-alpha-D-glucosamine(2-) <-> Anteisoheptadecanoyllipoteichoic acid (n=24), linked, N-acetyl-D-glucosamine + 24 H+ + 24 UDP  (cytoplasm)
   Genes: KPNIH9_RS04630 or KPNIH9_RS09895

18. isotetradecanoyl-lipoteichoic acid synthesis (n=24), linked, N-acetylglucosamine substituted (TECA5SI14), EC 2.7.8.-
   Isotetradecanoyllipoteichoic acid (n=24), linked, unsubstituted + 24 UDP-N-acetyl-alpha-D-glucosamine(2-) <-> 24 H+ + Isotetradecanoyllipoteichoic acid (n=24), linked, N-acetyl-D-glucosamine + 24 UDP  (cytoplasm)
   Genes: KPNIH9_RS09895 or KPNIH9_RS04630

19. isopentadecanoyl-lipoteichoic acid synthesis (n=24), linked, N-acetylglucosamine substituted (TECA5SI15), EC 2.7.8.-
   Isopentadecanoyllipoteichoic acid (n=24), linked, unsubstituted + 24 UDP-N-acetyl-alpha-D-glucosamine(2-) <-> 24 H+ + Isopentadecanoyllipoteichoic acid (n=24), linked, N-acetyl-D-glucosamine + 24 UDP  (cytoplasm)
   Genes: KPNIH9_RS04630 or KPNIH9_RS09895

20. isohexadecanoyl-lipoteichoic acid synthesis (n=24), linked, N-acetylglucosamine substituted (TECA5SI16), EC 2.7.8.-
   Isohexadecanoyllipoteichoic acid (n=24), linked, unsubstituted + 24 UDP-N-acetyl-alpha-D-glucosamine(2-) <-> 24 H+ + Isohexadecanoyllipoteichoic acid (n=24), linked, N-acetyl-D-glucosamine + 24 UDP  (cytoplasm)
   Genes: KPNIH9_RS09895 or KPNIH9_RS04630

21. isoheptadecanoyl-lipoteichoic acid synthesis (n=24), linked, N-acetylglucosamine substituted (TECA5SI17), EC 2.7.8.-
   Isoheptadecanoyllipoteichoic acid (n=24), linked, unsubstituted + 24 UDP-N-acetyl-alpha-D-glucosamine(2-) <-> 24 H+ + Isoheptadecanoyllipoteichoic acid (n=24), linked, N-acetyl-D-glucosamine + 24 UDP  (cytoplasm)
   Genes: KPNIH9_RS04630 or KPNIH9_RS09895

22. UDP-N-acetylenolpyruvoylglucosamine reductase (UAPGR), EC 1.1.1.158
   H+ + NADPH + UDP-N-acetyl-3-O-(1-carboxyvinyl)-D-glucosamine -> NADP+ + UDP-N-acetylmuramate  (cytoplasm)
   Genes: KPNIH9_RS00550 or WP_002883510.1

23. UDP-N-acetylmuramoyl-L-alanine synthetase (UAMAS), EC 6.3.2.8
   L-alanine + ATP + UDP-N-acetylmuramate -> ADP + H+ + phosphate + UDP-N-acetylmuramoyl-L-alanine  (cytoplasm)
   Genes: KPNIH9_RS19465 or WP_002903703.1 or WP_002895648.1

24. UDP-N-acetylmuramoyl-L-alanyl-D-glutamate synthetase (UAMAGS), EC 6.3.2.9
   ATP + D-Glutamate + UDP-N-acetylmuramoyl-L-alanine -> ADP + H+ + phosphate + UDP-N-acetylmuramoyl-L-alanyl-D-glutamate  (cytoplasm)
   Genes: KPNIH9_RS19450

25. UDP-N-acetylmuramoyl-L-alanyl-D-glutamate:L-lysine ligase (AMAGLL)
   ATP + L-lysine + UDP-N-acetylmuramoyl-L-alanyl-D-glutamate <-> ADP + H+ + phosphate + UDP-N-acetylmuramoyl-L-alanyl-alpha-D-glutamyl-L-lysine  (cytoplasm)
   Genes: KPNIH9_RS16820 or WP_002916490.1

26. UDP-N-acetylmuramoyl-L-alanyl-D-glutamyl-meso-2,6-diaminopimelate synthetase (UAAGDS), EC 6.3.2.13
   meso-2,6-Diaminoheptanedioate + ATP + UDP-N-acetylmuramoyl-L-alanyl-D-glutamate -> ADP + H+ + phosphate + UDP-N-acetylmuramoyl-L-alanyl-D-gamma-glutamyl-meso-2,6-diaminopimelate  (cytoplasm)
   Genes: KPNIH9_RS19435

27. UDP-N-acetylmuramoyl-L-alanyl-D-glutamyl-meso-2,6-diaminopimeloyl-D-alanyl-D-alanine synthetase (UGMDDS), EC 6.3.2.15
   D-Alanyl-D-alanine + ATP + UDP-N-acetylmuramoyl-L-alanyl-D-gamma-glutamyl-meso-2,6-diaminopimelate -> ADP + H+ + phosphate + UDP-N-acetylmuramoyl-L-alanyl-D-glutamyl-meso-2,6-diaminopimeloyl-D-alanyl-D-alanine  (cytoplasm)

28. phospho-N-acetylmuramoyl-pentapeptide-transferase (meso-2,6-diaminopimelate) (PAPPT3), EC 2.7.8.13
   Undecaprenyl phosphate + UDP-N-acetylmuramoyl-L-alanyl-D-glutamyl-meso-2,6-diaminopimeloyl-D-alanyl-D-alanine -> Undecaprenyl-diphospho-N-acetylmuramoyl-L-alanyl-D-glutamyl-meso-2,6-diaminopimeloyl-D-alanyl-D-alanine + UMP  (cytoplasm)
   Genes: WP_002888562.1 or KPNIH9_RS19445

29. UDP-N-acetylglucosamine-N-acetylmuramyl-(pentapeptide)pyrophosphoryl-undecaprenol N-acetylglucosamine transferase (UAGPT3), EC 2.4.1.227
   UDP-N-acetyl-alpha-D-glucosamine(2-) + Undecaprenyl-diphospho-N-acetylmuramoyl-L-alanyl-D-glutamyl-meso-2,6-diaminopimeloyl-D-alanyl-D-alanine -> H+ + Undecaprenyl-diphospho-N-acetylmuramoyl-(N-acetylglucosamine)-L-ala-D-glu-meso-2,6-diaminopimeloyl-D-ala-D-ala + UDP  (cytoplasm)
   Genes: WP_002888566.1 or KPNIH9_RS19460

30. glutamine synthetase (uaagmda) (GLNSP3), EC 6.3.1.2
   ATP + Ammonium + Undecaprenyl-diphospho-N-acetylmuramoyl-(N-acetylglucosamine)-L-ala-D-glu-meso-2,6-diaminopimeloyl-D-ala-D-ala -> ADP + H+ + phosphate + Undecaprenyl-diphospho-N-acetylmuramoyl-(N-acetylglucosamine)-L-alanyl-D-glutaminyl-meso-2,6-diaminopimeloyl-D-alanyl-D-alanine  (cytoplasm)
   Genes: KPNIH9_RS08270

31. Peptidoglycan subunit synthesis (PEPGLY)
   Peptidoglycan polymer (n-1 subunits) + H+ + Undecaprenyl-diphospho-N-acetylmuramoyl-(N-acetylglucosamine)-L-ala-D-glu-meso-2,6-diaminopimeloyl-D-ala-D-ala -> Peptidoglycan polymer (n subunits) + CO2 + Undecaprenyl diphosphate  (cytoplasm)
   Genes: KPNIH9_RS16280 or KPNIH9_RS06640

32. undecaprenyl-diphosphatase (UDCPDP), EC 3.6.1.27
   H2O + Undecaprenyl diphosphate -> H+ + phosphate + Undecaprenyl phosphate  (cytoplasm)
   Genes: WP_004144532.1 or KPNIH9_RS23985 or WP_004141974.1

33. UDP-N-acetylglucosamine:undecaprenylphosphate N-acetylglucosamine -1-phosphate transferase (ACGAMT), EC 2.7.8.33
   UDP-N-acetyl-alpha-D-glucosamine(2-) + Undecaprenyl phosphate -> UMP + Undecaprenyl diphospho N-acetyl-glucosamine  (cytoplasm)
   Genes: KPNIH9_RS04630 or KPNIH9_RS09895

34. phospho-N-acetylmuramoyl-pentapeptide-transferase (gamma-glutamate) (PAPPT2), EC 2.7.8.13
   UDP-N-acetylmuramoyl-L-alanyl-gamma-D-glutamyl-L-lysyl-D-alanyl-D-alanine + Undecaprenyl phosphate -> Undecaprenyl-diphospho-N-acetylmuramoyl-L-alanyl-gamma-D-glutamyl-L-lysyl-D-alanyl-D-alanine + UMP  (cytoplasm)
   Genes: KPNIH9_RS19445 or WP_002888562.1

35. UDP-N-acetylglucosamine-N-acetylmuramyl-(pentapeptide)pyrophosphoryl-undecaprenol N-acetylglucosamine transferase (UAGPT2), EC 2.4.1.227
   Undecaprenyl-diphospho-N-acetylmuramoyl-L-alanyl-gamma-D-glutamyl-L-lysyl-D-alanyl-D-alanine + UDP-N-acetyl-alpha-D-glucosamine(2-) -> H+ + Undecaprenyl-diphospho-N-acetylmuramoyl-(N-acetylglucosamine)-L-alanyl-gamma-D-glutamyl-L-lysyl-D-alanyl-D-alanine + UDP  (cytoplasm)
   Genes: WP_002888566.1 or KPNIH9_RS19460

36. glutamine synthetase (uaaGgla) (GLNSP2), EC 6.3.1.2
   ATP + Ammonium + Undecaprenyl-diphospho-N-acetylmuramoyl-(N-acetylglucosamine)-L-alanyl-gamma-D-glutamyl-L-lysyl-D-alanyl-D-alanine -> ADP + H+ + phosphate + Undecaprenyl-diphospho-N-acetylmuramoyl-(N-acetylglucosamine)-L-alanyl-D-isoglutaminyl-L-lysyl-D-alanyl-D-alanine  (cytoplasm)
   Genes: KPNIH9_RS08270

37. UDP-N-acetylmuramate:NADP+ oxidoreductase (UAPGRx)
   H+ + NADH + UDP-N-acetyl-3-O-(1-carboxyvinyl)-D-glucosamine -> NAD+ + UDP-N-acetylmuramate  (cytoplasm)
   Genes: WP_002883510.1

38. Undecaprenyl diphosphate synthase (UDCPDPS), EC 2.5.1.31
   Farnesyl diphosphate + 8 Isopentenyl diphosphate -> 8 Diphosphate + Undecaprenyl diphosphate  (cytoplasm)
   Genes: KPNIH9_RS06755

39. URFGTT, EC 2.1.1.-
   2-Octaprenyl-6-methoxy-1,4-benzoquinone + S-Adenosyl-L-methionine -> 2-Octaprenyl-3-methyl-6-methoxy-1,4-benzoquinone + S-Adenosyl-L-homocysteine + H+  (cytoplasm)
   Genes: 1094169.3.4653_13.peg